One subsystem of Metabolism of lipids (systemsomicslab/MSLipidMapper), a genome-scale metabolic model of an organism or community that the file does not name: 174 reactions.
The model file names no subsystems; reactions are grouped by the subsystem or pathway that their identifiers have in BiGG, VMH, KEGG or MetaCyc, so a group may be only a fragment of its pathway.

- 2 H2O [cytosol] + ATP [cytosol] + VLCFA-CoA [cytosol] → CoA-SH [cytosol] + 2 H+ [cytosol] + VLCFA [peroxisomal matrix] + ADP [cytosol]. Peroxisomal uptake of very long-chain fatty acyl CoA, no gene assigned.
- TPA-CoA [endoplasmic reticulum lumen] + ATP [endoplasmic reticulum membrane] → TPA-CoA [peroxisomal matrix] + ADP [endoplasmic reticulum membrane] + Pi [endoplasmic reticulum membrane]. Translocation of tetracosapentaenoyl-CoA to peroxisomes (EC 7.6.2.4), no gene assigned.
- SREBP1A,1C,2:Importin beta-1 [cytosol] → SREBP1A,1C,2:Importin beta-1 [nucleoplasm]. SREBP1A,1C,2 translocates to the nucleus, no gene assigned.
- H2O [extracellular region] + PI [plasma membrane] → LCFA(-) [plasma membrane] + 1-acyl LPI [plasma membrane]. PI is hydrolyzed to 1-acyl LPI by PLA2[15] (EC 3.1.1.4), no gene assigned.
- PG [plasma membrane] + H2O [extracellular region] → 1-acyl LPG [plasma membrane] + LCFA(-) [plasma membrane]. PG is hydrolyzed to 1-acyl LPG by PLA2[16] (EC 3.1.1.4), no gene assigned.
- 1-acyl LPG [mitochondrial inner membrane] + acyl-CoA [mitochondrial matrix] → CoA-SH [mitochondrial matrix] + PG [mitochondrial inner membrane]. 1-acyl LPG is acylated to PG by CRLS1 (IM) (EC 2.3.1.51), no gene assigned.
- CDP-DAG [mitochondrial inner membrane] + PG [mitochondrial inner membrane] → CMP [mitochondrial matrix] + cardiolipin [mitochondrial inner membrane]. PG and CDP-DAG are converted to CL by CRLS1 (EC 2.7.8.41), no gene assigned.
- ATP [cytosol] + PI [plasma membrane] → ADP [cytosol] + PI5P [plasma membrane]. PI is phosphorylated to PI5P by PIP5K1A/B at the plasma membrane, no gene assigned.
- ATP [cytosol] + PI5P [plasma membrane] → PI(4,5)P2 [plasma membrane] + ADP [cytosol]. PI5P is phosphorylated to PI(4,5)P2 by PIP4K2 dimers at the plasma membrane (EC 2.7.1.149), no gene assigned.
- PI(4,5)P2 [plasma membrane] + ATP [cytosol] → ADP [cytosol] + PI(3,4,5)P3 [plasma membrane]. PI(4,5)P2 is phosphorylated to PI(3,4,5)P3 by PIK3C[1] at the plasma membrane (EC 2.7.1.153), no gene assigned.
- H2O [cytosol] + PI(3,4,5)P3 [plasma membrane] → PI(4,5)P2 [plasma membrane] + Pi [cytosol]. PTEN dephosphorylates PIP3 (EC 3.1.3.67), no gene assigned.
- PI(4,5)P2 [plasma membrane] + H2O [cytosol] → Pi [cytosol] + PI4P [plasma membrane]. PI(4,5)P2 is dephosphorylated to PI4P by SYNJ/INPP5[1] at the plasma membrane (EC 3.1.3.36), no gene assigned.
- H2O [cytosol] + PI4P [plasma membrane] → Pi [cytosol] + PI [plasma membrane]. PI4P is dephosphorylated to PI by SYNJ at the plasma membrane, no gene assigned.
- PI4P [plasma membrane] + ATP [cytosol] → PI(3,4)P2 [plasma membrane] + ADP [cytosol]. PI4P is phosphorylated to PI(3,4)P2 by PI3K3C[2] at the plasma membrane (EC 2.7.1.154), no gene assigned.
- H2O [cytosol] + PI(3,4)P2 [plasma membrane] → PI3P [plasma membrane] + Pi [cytosol]. PI(3,4)P2 is dephosphorylated to PI3P by INPP4A/B at the plasma membrane (EC 3.1.3.66), no gene assigned.
- PI3P [plasma membrane] + H2O [cytosol] → Pi [cytosol] + PI [plasma membrane]. PI3P is dephosphorylated to PI by SYNJ/MTMs at the plasma membrane (EC 3.1.3.64), no gene assigned.
- PI3P [plasma membrane] + H2O [cytosol] → Pi [cytosol] + PI [plasma membrane]. PI3P is dephosphorylated to PI by MTMR9-bound MTMR8 or MTMR6 at the plasma membrane (EC 3.1.3.64), no gene assigned.
- PI3P [plasma membrane] + ATP [cytosol] → PI(3,4)P2 [plasma membrane] + ADP [cytosol]. PI3P is phosphorylated to PI(3,4)P2 by PIP4K2/5K1 at the plasma membrane, no gene assigned.
- H2O [cytosol] + PI(3,4)P2 [plasma membrane] → Pi [cytosol] + PI4P [plasma membrane]. PI(3,4)P2 is dephosphorylated to PI4P by PTEN at the plasma membrane, no gene assigned.
- PS [endoplasmic reticulum membrane] + PI4P [plasma membrane] → PI4P [endoplasmic reticulum membrane] + PS [plasma membrane]. OSBPL5,8,10 exchange PS with PI4P from ER membrane to plasma membrane, no gene assigned.
- H2O [cytosol] + PI4P [endoplasmic reticulum membrane] → Pi [cytosol] + PI [endoplasmic reticulum membrane]. PI4P is dephosphorylated to PI by SACM1L at the ER membrane, no gene assigned.
- PS [plasma membrane] + H2O [extracellular region] → LCFA(-) [plasma membrane] + 2-acyl LPS [plasma membrane]. PLA1A hydrolyses PS to 2-acyl LPS (EC 3.1.1.32), no gene assigned.
- PS [plasma membrane] + H2O [extracellular region] → 1-acyl LPS [plasma membrane] + LCFA(-) [plasma membrane]. PS is hydrolyzed to 1-acyl LPS by PLA2[15] (EC 3.1.1.4), no gene assigned.
- PI4P [plasma membrane] + ATP [cytosol] → PI(4,5)P2 [plasma membrane] + ADP [cytosol]. PI4P is phosphorylated to PI(4,5)P2 by PIP5K1A-C at the plasma membrane (EC 2.7.1.68), no gene assigned.
- PI(3,4)P2 [plasma membrane] + ATP [cytosol] → ADP [cytosol] + PI(3,4,5)P3 [plasma membrane]. PI(3,4)P2 is phosphorylated to PI(3,4,5)P3 by PIP5K1A-C at the plasma membrane, no gene assigned.
- H2O [cytosol] + PI(3,4,5)P3 [plasma membrane] → Pi [cytosol] + PI(3,4)P2 [plasma membrane]. PI(3,4,5)P3 is dephosphorylated to PI(3,4)P2 by INPP5[2] at the plasma membrane (EC 3.1.3.86), no gene assigned.
- PI3P [plasma membrane] + ATP [cytosol] → PI(3,5)P2 [plasma membrane] + ADP [cytosol]. PI3P is phosphorylated to PI(3,5)P2 by PIP5K1A/B at the plasma membrane (EC 2.7.1.150), no gene assigned.
- H2O [cytosol] + PI(3,5)P2 [plasma membrane] → Pi [cytosol] + PI5P [plasma membrane]. PI(3,5)P2 is dephosphorylated to PI5P by SYNJ/MTMs at the plasma membrane (EC 3.1.3.95), no gene assigned.
- H2O [cytosol] + PI(3,5)P2 [plasma membrane] → Pi [cytosol] + PI5P [plasma membrane]. PI(3,5)P2 is dephosphorylated to PI5P by MTMR9-bound MTMR6 or MTMR8 at the plasma membrane (EC 3.1.3.95), no gene assigned.
- H2O [cytosol] + PI(3,5)P2 [plasma membrane] → PI3P [plasma membrane] + Pi [cytosol]. PI(3,5)P2 is dephosphorylated to PI3P by SYNJ at the plasma membrane, no gene assigned.
- H2O [cytosol] + C18-S1P [cytosol] + ATP [cytosol] → Pi [cytosol] + C18-S1P [extracellular region] + H+ [cytosol] + ADP [cytosol]. ABCC1,ABCG2 transport C18-S1P to extracellular region, no gene assigned.
- C18-S1P [extracellular region] + H2O [extracellular region] → sphingosine [cytoplasm] + Pi [extracellular region]. PLPP1 dephosphorylates extracellular sphingosine-1-phosphate, no gene assigned.
- PE 30,32,34 [multivesicular body, internal vesicle membrane] [multivesicular body, internal vesicle membrane] + PSAP(195-273) dimer [lysosomal lumen] → PSAP(195-273):PE [lysosomal lumen]. PSAP(195-273) dimer binds PE, no gene assigned.
- PSAP(195-273) ligands [multivesicular body, internal vesicle membrane] [multivesicular body, internal vesicle membrane] + PSAP(195-273):PE [lysosomal lumen] → PSAP(195-273):Ligands:PE [lysosomal lumen]. PSAP(195-273) dimer:PE binds and mobilizes ligands, no gene assigned.
- statins [cytosol] + HMGCR dimer [endoplasmic reticulum membrane] → HMGCR dimer:statins [endoplasmic reticulum membrane]. HMGCR dimer binds statins, no gene assigned.
- ATP [cytosol] + PI [plasma membrane] → PI4P [plasma membrane] + ADP [cytosol]. PI is phosphorylated to PI4P by PI4K2A/B at the plasma membrane (EC 2.7.1.67), no gene assigned.
- Cholest-5-ene-3beta,7alpha,27-triol [endoplasmic reticulum membrane] + NAD+ [cytosol] → 4CHOL7a,27DONE [endoplasmic reticulum membrane] + H+ [cytosol] + NADH [cytosol]. Cholest-5-ene-3beta,7alpha,27-triol is oxidized and isomerized to 4-cholesten-7alpha,27-diol-3-one, no gene assigned.
- 4CHOL7a,27DONE [endoplasmic reticulum membrane] + H+ [cytosol] + NADPH [cytosol] → NADP+ [cytosol] + 5beta-cholestan-7alpha,27-diol-3-one [cytosol]. 4-cholesten-7alpha,27-diol-3-one is reduced to 5beta-cholestan-7alpha,27-diol-3-one (EC 1.1.1.2), no gene assigned.
- ATP [cytosol] + PI [Golgi membrane] → PI3P [Golgi membrane] + ADP [cytosol]. PI is phosphorylated to PI3P by PIK3C2A/3 at the Golgi membrane (EC 2.7.1.137), no gene assigned.
- H2O [cytosol] + PI3P [Golgi membrane] → Pi [cytosol] + PI [Golgi membrane]. PI3P is dephosphorylated to PI by SACM1L at the Golgi membrane (EC 3.1.3.64), no gene assigned.
- NAD+ [cytosol] + CHOL7a,24(S)DIOL [endoplasmic reticulum membrane] → H+ [cytosol] + NADH [cytosol] + 4CHOL7a,24(S)DONE [endoplasmic reticulum membrane]. Cholest-5-ene-3beta,7alpha,24(S)-triol is oxidized and isomerized to 4-cholesten-7alpha,24(S)-diol-3-one, no gene assigned.
- H+ [cytosol] + 4CHOL7a,24(S)DONE [endoplasmic reticulum membrane] + NADPH [cytosol] → NADP+ [cytosol] + 5beta-cholestan-7alpha,24(S)-diol-3-one [cytosol]. 4-cholesten-7alpha,24(S)-diol-3-one is reduced to 5beta-cholestan-7alpha,24(S)-diol-3-one (EC 1.1.1.2), no gene assigned.
- H2O [cytosol] + 3,7,24THCA-CoA [cytosol] + ATP [cytosol] → Pi [cytosol] + H+ [cytosol] + ADP [cytosol] + 3,7,24THCA-CoA [peroxisomal matrix]. 3,7,24THCA-CoA is translocated from the cytosol to the peroxisome, no gene assigned.
- 1-acyl LPG [endoplasmic reticulum membrane] + acyl-CoA [cytosol] → CoA-SH [cytosol] + PG [endoplasmic reticulum membrane]. 1-acyl LPG is acylated to PG by LPGAT (EC 2.3.1.51), no gene assigned.
- H2O [cytosol] + 25(R) DHCA-CoA [cytosol] + ATP [cytosol] → Pi [cytosol] + H+ [cytosol] + 25(R) DHCA-CoA [peroxisomal matrix] + ADP [cytosol]. 25(R) DHCA-CoA is translocated from the cytosol to the peroxisome, no gene assigned.
- acyl-CoA [mitochondrial matrix] + 2-acyl LPG [mitochondrial inner membrane] → CoA-SH [mitochondrial matrix] + PG [mitochondrial inner membrane]. 2-acyl LPG is acylated to PG by CRLS1 (IM) (EC 2.3.1.52), no gene assigned.
- 3 H2O [cytosol] + PPM1L:VAPA/B dimer [endoplasmic reticulum membrane] + phospho-Dmel\CG30392 [cytosol] → 3 Pi [cytosol] + CERT1-2:PPM1L:VAPA/B dimer [endoplasmic reticulum membrane]. PPM1L dephosphorylates multiphospho-CERT1-2 (EC 3.1.3.16), no gene assigned.
- H2O [cytosol] + NAD+ [cytosol] + HXAL [lipid droplet] → H+ [cytosol] + NADH [cytosol] + PALM [lipid droplet]. ALDH3B2 oxidises HXAL to PALM (EC 1.2.1.5), no gene assigned.
- PI(3,5)P2 [late endosome membrane] + H2O [cytosol] → PI5P [late endosome membrane] + Pi [cytosol]. PI(3,5)P2 is dephosphorylated to PI5P by MTM proteins at the late endosome membrane (EC 3.1.3.95), no gene assigned.
- H2O [extracellular region] + PC [plasma membrane] → 1-acyl LPC [plasma membrane] + LCFA(-) [plasma membrane]. PC is hydrolyzed to 1-acyl LPC by PLA2[16] (EC 3.1.1.4), no gene assigned.
- PI:PITPNB [endoplasmic reticulum membrane] → PI:PITPNB [Golgi membrane]. PI:PITPNB is transported from the ER membrane to the Golgi membrane, no gene assigned.
- TAG [cytosol] + Fitm2 [endoplasmic reticulum membrane] → FITM1:TAGs [endoplasmic reticulum membrane]. FITM1 binds TAGs, no gene assigned.
- PC:PITPNB [Golgi membrane] → PC:PITPNB [endoplasmic reticulum membrane]. PC:PITPNB is transported from the Golgi membrane to the ER membrane, no gene assigned.
- H2O [cytosol] + PI(3,5)P2 [early endosome membrane] → PI5P [early endosome membrane] + Pi [cytosol]. PI(3,5)P2 is dephosphorylated to PI5P by MTM proteins at the early endosome membrane (EC 3.1.3.95), no gene assigned.
- SREBP [Golgi membrane] → SREBP [cytosol]. S2P hydrolyzes SREBP1A,1C,2 (EC 3.4.24.11, 3.4.24.14, 3.4.24.17, 3.4.24.18, 3.4.24.19, 3.4.24.21, 3.4.24.22, 3.4.24.23, 3.4.24.24, 3.4.24.3, 3.4.24.34, 3.4.24.35, 3.4.24.37, 3.4.24.55, 3.4.24.56, 3.4.24.57, 3.4.24.59, 3.4.24.61, 3.4.24.65, 3.4.24.69, 3.4.24.7, 3.4.24.70, 3.4.24.71, 3.4.24.72), no gene assigned.
- phospho-CG14261 [cytosol] → phospho-CG14261 [early endosome membrane]. p-Y389,400-RUFY1 translocates from cytosol to early endosome membrane, no gene assigned.
- PA [plasma membrane] + H2O [extracellular region] → LCFA(-) [plasma membrane] + 2-acyl LPA [plasma membrane]. LIPH, I hydrolyse PA to 2-acyl LPA, no gene assigned.
- H2O [cytosol] + LysoPtdCho [endoplasmic reticulum membrane] → LCFA(-) [endoplasmic reticulum membrane] + GPCho [cytosol]. PNPLA6 hydrolyzes LysoPtdCho (EC 3.1.1.5), no gene assigned.
- PI(4,5)P2, PI(3,4,5)P3 [cytoplasmic vesicle membrane] → PI(4,5)P2, PI(3,4,5)P3 [plasma membrane]. TNFAIP8 proteins transfer PI(4,5)P2, PI(3,4,5)P3 from cytosolic vesicles to plasma membrane, no gene assigned.
- phospho-ND-ACP [mitochondrial inner membrane] + Malonyl-CoA [mitochondrial matrix] → CoA-SH [mitochondrial matrix] + phospho-ND-ACP [mitochondrial inner membrane]. MCAT transfers Mal from Mal-CoA to NDUFAB1 (EC 2.3.1.39), no gene assigned.
- 2-acyl LPS [endoplasmic reticulum membrane] + acyl-CoA [cytosol] → CoA-SH [cytosol] + PS [endoplasmic reticulum membrane]. 2-acyl LPS is acylated to PS by LPSAT (EC 2.3.1.52), no gene assigned.
- Homologues of CYP19A1 [endoplasmic reticulum membrane] + Aromatase inhibitors [cytosol] → CYP19A1:Aromatase inhibitors [endoplasmic reticulum membrane]. CYP19A1 binds Aromatase inhibitors, no gene assigned.
- THA-CoA [endoplasmic reticulum lumen] + ATP [endoplasmic reticulum membrane] → THA-CoA [peroxisomal matrix] + ADP [endoplasmic reticulum membrane] + PI [endoplasmic reticulum membrane]. Translocation of tetracosahexaenoyl-CoA to peroxisomes (EC 7.6.2.4), no gene assigned.
- fwd [cytosol] + ARF1:GTP [Golgi membrane] → ARF1/3:GTP:PI4KB [Golgi membrane]. PI4KB binds to ARF1/3:GTP at the Golgi membrane, no gene assigned.
- CHOL [endoplasmic reticulum membrane] → CHOL [plasma membrane]. ARV1 transports CHOL from ER membrane to plasma membrane, no gene assigned.
- H2O [cytosol] + PI(4,5)P2 [Golgi membrane] → PI4P [Golgi membrane] + Pi [cytosol]. PI(4,5)P2 is dephosphorylated to PI4P by OCRL/INPP5E at the Golgi membrane (EC 3.1.3.36), no gene assigned.
- PI4P [Golgi membrane] + ATP [cytosol] → PI(3,4)P2 [Golgi membrane] + ADP [cytosol]. PI4P is phosphorylated to PI(3,4)P2 by PIK3C2A/G at the Golgi membrane (EC 2.7.1.154), no gene assigned.
- PI4P [Golgi membrane] + 25OH-CHOL [endoplasmic reticulum membrane] → PI4P [endoplasmic reticulum membrane] + 25OH-CHOL [Golgi membrane]. OSBP exchanges 25OH-CHOL with PI4P from ER membrane to Golgi membrane, no gene assigned.
- PI4P [Golgi membrane] → Pi [cytosol] + PI [Golgi membrane]. PI4P is dephosphorylated to PI by SACM1L at the Golgi membrane, no gene assigned.
- Fitm2 [endoplasmic reticulum membrane] + TAG [cytosol] → FITM2:TAGs [endoplasmic reticulum membrane]. FITM2 binds TAGs, no gene assigned.
- acyl-CoA [cytosol] + 2-acyl LPG [endoplasmic reticulum membrane] → CoA-SH [cytosol] + PG [endoplasmic reticulum membrane]. 2-acyl LPG is acylated to PG by LPGAT (EC 2.3.1.52), no gene assigned.
- 2 H+ [cytosol] + 2-saturated fatty acid [cytosol] + 2 CYB5B:Fe2+ [endoplasmic reticulum membrane] + O2 [cytosol] → H2O [cytosol] + 2 CYB5B:Fe3+ [endoplasmic reticulum membrane] + 2-OH FA [cytosol]. FA2H hydroxylates 1,2-saturated fatty acids, no gene assigned.
- ATP [cytosol] + PI [early endosome membrane] → PI3P [early endosome membrane] + ADP [cytosol]. PI is phosphorylated to PI3P by PIK3C2A/3 at the early endosome membrane (EC 2.7.1.137), no gene assigned.
- PI3P [early endosome membrane] + H2O [cytosol] → Pi [cytosol] + PI [early endosome membrane]. PI3P is dephosphorylated to PI by MTM1:MTMR12 (EC 3.1.3.64), no gene assigned.
- PI3P [early endosome membrane] + H2O [cytosol] → Pi [cytosol] + PI [early endosome membrane]. PI3P is dephosphorylated to PI by MTM proteins at the early endosome membrane (EC 3.1.3.64), no gene assigned.
- H2O [cytosol] + LPC(14:0) [plasma membrane] → RCOO- [cytosol] + 1AGPC [plasma membrane]. ABHD3 hydrolyses LPC(14:0) to 1AGPC (EC 3.1.1.32), no gene assigned.
- H2O [endoplasmic reticulum lumen] + SPHM d18:1 [endoplasmic reticulum membrane] → H+ [cytosol] + CERA [endoplasmic reticulum membrane] + ChoP [endoplasmic reticulum lumen]. SMPD4 hydrolyzes sphingomyelin (ER membrane) (EC 3.1.4.12), no gene assigned.
- CERA [endoplasmic reticulum membrane] → CERA [Golgi membrane]. CERT1-2 transfers CERA from the ER membrane to the Golgi membrane, no gene assigned.
- H2O [cytosol] + CERA [Golgi membrane] → RCOO- [cytosol] + SPG [cytosol]. ACER2 hydrolyzes ceramide (Golgi) (EC 3.5.1.23), no gene assigned.
- ATP [cytosol] + SPG [cytosol] → H+ [cytosol] + S1P [cytoplasm] + ADP [cytosol]. SPHK1 phosphorylates sphingoid, no gene assigned.
- S1P [cytoplasm] → S1P [extracellular region]. SPNS2,MFSD2B transport S1P from cytosol to extracellular region, no gene assigned.
- ATP [cytosol] + SPG [cytosol] → H+ [cytosol] + S1P [cytoplasm] + ADP [cytosol]. SPHK2 phosphorylates sphingoid, no gene assigned.
- H2O [cytosol] + CERA [endoplasmic reticulum membrane] → RCOO- [cytosol] + SPG [cytosol]. ACER1 hydrolyzes ceramide (endoplasmic reticulum) (EC 3.5.1.23), no gene assigned.
- CERA [endoplasmic reticulum membrane] + UDP-Gal [endoplasmic reticulum lumen] → GalCer [endoplasmic reticulum membrane] + H+ [endoplasmic reticulum lumen] + UDP [endoplasmic reticulum lumen]. UGT8 transfers Gal from UDP-Gal to CERA (EC 2.4.1.47), no gene assigned.
- 1-acyl LPS [endoplasmic reticulum membrane] + acyl-CoA [cytosol] → CoA-SH [cytosol] + PS [endoplasmic reticulum membrane]. 1-acyl LPS is acylated to PS by LPSAT (EC 2.3.1.51), no gene assigned.
- H2O [mitochondrial intermembrane space] + cardiolipin [mitochondrial outer membrane] → PG [mitochondrial outer membrane] + PA [mitochondrial outer membrane]. PLD6 dimer hydrolyses cardiolipin to PA and PG, no gene assigned.
- acyl-CoA [mitochondrial matrix] + MLCL [mitochondrial inner membrane] → cardiolipin [mitochondrial inner membrane] + CoA-SH [mitochondrial matrix]. MLCL is acylated to CL by HADH (IM), no gene assigned.
- H+ [cytosol] + L-Ser [cytosol] + acyl-CoA [cytosol] → CoA-SH [cytosol] + 3-ketosphingoid [endoplasmic reticulum membrane] + CO2 [cytosol]. SPTLC complexes transfer acyl-CoA onto serine (EC 2.3.1.50), no gene assigned.
- 3-ketosphingoid [endoplasmic reticulum membrane] + H+ [cytosol] + NADPH [cytosol] → NADP+ [cytosol] + sphingoid base [cytoplasm]. KDSR reduces 3-ketosphingoid (EC 1.1.1.102), no gene assigned.
- sphingoid base [cytoplasm] + acyl-CoA [cytosol] → DHCE [endoplasmic reticulum membrane] + CoA-SH [cytosol] + H+ [cytosol]. Ceramide synthases transfer acyl-CoA onto sphingoid (EC 2.3.1.24), no gene assigned.
- DHCE [endoplasmic reticulum membrane] + 2 H+ [cytosol] + 2 CYB5B:Fe2+ [endoplasmic reticulum membrane] + O2 [cytosol] → 2 H2O [cytosol] + 2 CYB5B:Fe3+ [endoplasmic reticulum membrane] + (4E)-CERA [endoplasmic reticulum membrane]. DEGS1 dehydrogenates dihydroceramide (EC 1.14.19.17), no gene assigned.
- DHCE [endoplasmic reticulum membrane] + H+ [cytosol] + CYB5B:Fe2+ [endoplasmic reticulum membrane] + O2 [cytosol] → H2O [cytosol] + phytoceramide [endoplasmic reticulum membrane] + CYB5B:Fe3+ [endoplasmic reticulum membrane]. DEGS2 oxygenates dihydroceramide (EC 1.14.18.5), no gene assigned.
- 7 alpha-hydroxycholesterol [endoplasmic reticulum membrane] + NAD+ [cytosol] → H+ [cytosol] + NADH [cytosol] + 4CHOL7aOLONE [endoplasmic reticulum membrane]. 7alpha-hydroxycholesterol is oxidized and isomerized to 4-cholesten-7alpha-ol-3-one, no gene assigned.
- H+ [cytosol] + 4CHOL7aOLONE [endoplasmic reticulum membrane] + NADPH [cytosol] → NADP+ [cytosol] + 5beta-cholestan-7alpha-ol-3-one [cytosol]. 4-cholesten-7alpha-ol-3-one is reduced to 5beta-cholestan-7alpha-ol-3-one (EC 1.1.1.2), no gene assigned.
- H2O [cytosol] + NAPE [endoplasmic reticulum membrane] → acyl group [endoplasmic reticulum membrane] + GPAEA [endoplasmic reticulum membrane]. ABHD4 hydrolyses NAPE, no gene assigned.
- AMP [peroxisomal matrix] + ATP [cytosol] → AMP [cytosol] + ATP [peroxisomal matrix]. PMP34-mediated exchange of cytosolic ATP for peroxisomal AMP, no gene assigned.
- ATP [cytosol] + PI [endoplasmic reticulum membrane] → PI4P [endoplasmic reticulum membrane] + ADP [cytosol]. PI is phosphorylated to PI4P by PI4KA/2B at the ER membrane (EC 2.7.1.67), no gene assigned.
- 25OH-CHOL [endoplasmic reticulum membrane] → 25OH-CHOL [plasma membrane]. OSBPs transport 25OH-CHOL from ER membrane to plasma membrane, no gene assigned.
- Acyl-CoA [endoplasmic reticulum membrane] + MAG [endoplasmic reticulum membrane] → CoA-SH [cytosol] + DAG [endoplasmic reticulum membrane]. AWAT2 transfers acyl group from acyl-CoA to MAG, forming DAG (EC 2.3.1.22), no gene assigned.
- H2O [cytosol] + DAG [endoplasmic reticulum membrane] → LCFA(-) [endoplasmic reticulum membrane] + 2-MAG [endoplasmic reticulum membrane]. DAG is hydrolyzed to 2-MAG by PNPLA2/3 (EC 3.1.1.34), no gene assigned.
- 2 2-MAG [endoplasmic reticulum membrane] → Glycerol [cytosol] + DAG [endoplasmic reticulum membrane]. 2-MAG is transacylated to DAG by PNPLA2/3, no gene assigned.
- DAG [endoplasmic reticulum membrane] + acyl-CoA [cytosol] → CoA-SH [cytosol] + TAG [endoplasmic reticulum membrane]. DGAT2L6,L7P transfer acyl group from acyl-CoA to DAG, forming TAG (EC 2.3.1.20), no gene assigned.
- H2O [cytosol] + TAG [endoplasmic reticulum membrane] → LCFA(-) [endoplasmic reticulum membrane] + DAG [endoplasmic reticulum membrane]. TAG is hydrolyzed to DAG by PNPLA2/3 (EC 3.1.1.3), no gene assigned.
- DAG [endoplasmic reticulum membrane] + CDP-ETA [cytosol] → PE [endoplasmic reticulum membrane] + CMP [cytosol]. CDP-ETA and DAG are converted to PE by CEPT1/EPT1 (EC 2.7.8.1), no gene assigned.
- H2O [cytosol] + PE [endoplasmic reticulum membrane] → LCFA(-) [endoplasmic reticulum membrane] + 1-acyl LPE [endoplasmic reticulum membrane]. PE is hydrolyzed to 1-acyl LPE by PLA2[2] (EC 3.1.1.4), no gene assigned.
- 1-acyl LPE [endoplasmic reticulum membrane] + acyl-CoA [cytosol] → CoA-SH [cytosol] + PE [endoplasmic reticulum membrane]. 1-acyl LPE is acylated to PE by LPEAT (EC 2.3.1.51), no gene assigned.
- DAG [endoplasmic reticulum membrane] + acyl-CoA [cytosol] → CoA-SH [cytosol] + TAG [endoplasmic reticulum membrane]. DAG is acylated to TAG by DGAT1/2 (EC 2.3.1.20), no gene assigned.
- DAG [endoplasmic reticulum membrane] + 2-MAG [endoplasmic reticulum membrane] → Glycerol [cytosol] + TAG [endoplasmic reticulum membrane]. 2-MAG and DAG are transacylated to TAG by PNPLA2/3, no gene assigned.
- DAG [endoplasmic reticulum membrane] + CDP-Cho [cytosol] → PC [endoplasmic reticulum membrane] + CMP [cytosol]. CDP-Cho and DAG are converted to PC by CEPT1 at the ER membrane (EC 2.7.8.2), no gene assigned.
- PC [endoplasmic reticulum membrane] → PC [mitochondrial outer membrane]. STARD7 transports PC from ER membrane to mitochondrial outer membrane, no gene assigned.
- L-Ser [cytosol] + PC [endoplasmic reticulum membrane] → PS [endoplasmic reticulum membrane] + Cho [cytosol]. PC is converted to PS by PTDSS1, no gene assigned.
- H2O [cytosol] + PC [endoplasmic reticulum membrane] → PA [endoplasmic reticulum membrane] + Cho [cytosol]. PC is hydrolyzed to PA and choline by PLD1/2 (EC 3.1.4.4), no gene assigned.
- CTP [cytosol] + PA [endoplasmic reticulum membrane] → CDP-DAG [endoplasmic reticulum membrane] + PPi [cytosol]. PA is converted to CDP-DAG by CDS1 (EC 2.7.7.41), no gene assigned.
- Ins [cytosol] + CDP-DAG [endoplasmic reticulum membrane] → CMP [cytosol] + PI [endoplasmic reticulum membrane]. CDP-DAG is converted to PI by CDIPT (EC 2.7.8.11), no gene assigned.
- H2O [cytosol] + PA [endoplasmic reticulum membrane] → Pi [cytosol] + DAG [endoplasmic reticulum membrane]. PA is dephosphorylated to DAG by LPIN (EC 3.1.3.4), no gene assigned.
- H2O [cytosol] + PC [endoplasmic reticulum membrane] → LCFA(-) [endoplasmic reticulum membrane] + 1-acyl LPC [endoplasmic reticulum membrane]. PC is hydrolyzed to 1-acyl LPC by PLA2[5] (EC 3.1.1.4), no gene assigned.
- 1-acyl LPC [endoplasmic reticulum membrane] + acyl-CoA [cytosol] → CoA-SH [cytosol] + PC [endoplasmic reticulum membrane]. 1-acyl LPC is acylated to PC by LPCAT (EC 2.3.1.51), no gene assigned.
- H2O [extracellular region] + PC [plasma membrane] → 1-acyl LPC [plasma membrane] + LCFA(-) [plasma membrane]. PC is hydrolyzed to 1-acyl LPC by PLB1 (EC 3.1.1.4), no gene assigned.
- MTMR2 [cytosol] + Sbf [endoplasmic reticulum membrane] → MTMR2:SBF1 [endoplasmic reticulum membrane]. SBF1 binds MTMR2, no gene assigned.
- ATP [cytosol] + PI [early endosome membrane] → PI4P [early endosome membrane] + ADP [cytosol]. PI is phosphorylated to PI4P by PI4K2A/B at the early endosome membrane (EC 2.7.1.67), no gene assigned.
- PI4P [early endosome membrane] + ATP [cytosol] → ADP [cytosol] + PI(3,4)P2 [early endosome membrane]. PI4P is phosphorylated to PI(3,4)P2 by PIK3C2A at the early endosome membrane (EC 2.7.1.154), no gene assigned.
- H2O [cytosol] + PI(3,4)P2 [early endosome membrane] → PI3P [early endosome membrane] + Pi [cytosol]. PI(3,4)P2 is dephosphorylated to PI3P by INPP4A/B at the early endosome membrane (EC 3.1.3.66), no gene assigned.
- MCFA-CoA, LCFA-CoA [peroxisomal matrix] + Acbp7 [peroxisomal membrane] → ACBD4,5:LCFA-CoA, MCFA-CoA [peroxisomal membrane]. ACBD4,5 bind MCFA-CoA and LCFA-CoA, no gene assigned.
- C16DH CER [endoplasmic reticulum lumen] + PE [endoplasmic reticulum lumen] → DAG [endoplasmic reticulum membrane] + CPE [endoplasmic reticulum lumen]. SAMD8 transfers phosphatidyl from PE onto C16DH CER (EC 2.7.8.48), no gene assigned.
- G3P [cytosol] + acyl-CoA [cytosol] → CoA-SH [cytosol] + 1-acyl LPA [mitochondrial outer membrane]. G3P is acylated to 1-acyl LPA by GPAM/GPAT2 (OM) (EC 2.3.1.15), no gene assigned.
- Sap-r [lysosomal lumen] → Sap-r [lysosomal lumen] + Sap-r [lysosomal membrane] + Sap-r [lysosomal lumen] + Sap-r [lysosomal lumen]. PSAP is cleaved, no gene assigned.
- 1-acyl LPI [endoplasmic reticulum membrane] + acyl-CoA [cytosol] → CoA-SH [cytosol] + PI [endoplasmic reticulum membrane]. 1-acyl LPI is acylated to PI by MBOAT7 (EC 2.3.1.51), no gene assigned.
- H2O [cytosol] + PI(4,5)P2, PI(3,4)P2, PI(3,4,5)P3 [early endosome membrane] → Pi [cytosol] + PI5P, PI3P, PI(3,5)P2 [early endosome membrane]. PI(4,5)P2, PI(3,4)P2 and PI(3,4,5)P3 are dephosphorylated to PI5P, PI3P and PI(3,4)P by INPP5F at the endosome membrane, no gene assigned.
- 25(R) THCA-CoA [cytosol] + H2O [cytosol] + ATP [cytosol] → 25(R) THCA-CoA [peroxisomal matrix] + Pi [cytosol] + H+ [cytosol] + ADP [cytosol]. 25(R) THCA-CoA is translocated from the cytosol to the peroxisome, no gene assigned.
- CIDEA:CIDEC [cytosol] + lipid droplet [lipid droplet] → CIDEA:CIDEC:lipid droplet [lipid droplet]. CIDEA:CIDEC binds lipid droplets, no gene assigned.
- H+ [cytosol] + NADPH [cytosol] + 4CHOL7a,12aDONE [endoplasmic reticulum membrane] → NADP+ [cytosol] + 5beta-cholesten-7alpha, 12alpha-diol-3-one [cytosol]. 4-cholesten-7alpha, 12alpha-diol-3-one is reduced to 5beta-cholesten-7alpha, 12alpha-diol-3-one (EC 1.1.1.2), no gene assigned.
- 2-acyl LPE [endoplasmic reticulum membrane] + acyl-CoA [cytosol] → CoA-SH [cytosol] + PE [endoplasmic reticulum membrane]. 2-acyl LPE is acylated to PE by LPEAT (EC 2.3.1.52), no gene assigned.
- Homologues of HSD17B11 [cytosol] + lipid droplet [lipid droplet] → HSD17B13:lipid droplet [lipid droplet]. HSD17B13 binds lipid droplets, no gene assigned.
- 2-acyl LPI [endoplasmic reticulum membrane] + acyl-CoA [cytosol] → CoA-SH [cytosol] + PI [endoplasmic reticulum membrane]. 2-acyl LPI is acylated to PI by MBOAT7 (EC 2.3.1.52), no gene assigned.
- H2O [cytosol] + PMCHO, PMETAM [endoplasmic reticulum membrane] → fatty aldehyde [cytosol] + GPCHO, GPETAM [endoplasmic reticulum membrane]. THEM86B hydrolyses PMCHO, PMETAM, no gene assigned.
- acyl-CoA [cytosol] + 1-acyl LPA [cytosol] → CoA-SH [cytosol] + PA [endoplasmic reticulum membrane]. 1-acyl LPA is acylated to PA by AGPAT (LPAAT) (EC 2.3.1.51), no gene assigned.
- CHOL [mitochondrial outer membrane] → CHOL [mitochondrial inner membrane]. TSPO:BZRAP1 transports CHOL from outer mitochondrial membrane to inner mitochondrial membrane, no gene assigned.
- PA [mitochondrial inner membrane] + CTP [mitochondrial matrix] → CDP-DAG [mitochondrial inner membrane] + PPi [mitochondrial matrix]. PA is converted to CDP-DAG by CDS2 (EC 2.7.7.41), no gene assigned.
- FABP1:ligands of PPARA [cytosol] → FABP1:ligands of PPARA [nucleoplasm]. FABP1 transports fatty acids into the nucleus (EC 7.6.2.4), no gene assigned.
- H2O [cytosol] + C18-S1P [cytosol] → sphingosine [cytoplasm] + Pi [cytosol]. PLPP1,2,3 dephosphorylate cytosolic sphingosine-1-phosphate, no gene assigned.
- 2-acyl LPC [endoplasmic reticulum membrane] + acyl-CoA [cytosol] → CoA-SH [cytosol] + PC [endoplasmic reticulum membrane]. 2-acyl LPC is acylated to PC by LPCAT (EC 2.3.1.52), no gene assigned.
- PA [plasma membrane] + H2O [extracellular region] → 1-acyl LPA [plasma membrane] + LCFA(-) [plasma membrane]. PA is hydrolyzed to 1-acyl LPA by PLA2[15] (EC 3.1.1.4), no gene assigned.
- H2O [cytosol] + GlcCer [plasma membrane] → CERA [plasma membrane] + Glc [cytosol]. GBA2 hydrolyzes GlcCer (plasma membrane) (EC 3.2.1.45), no gene assigned.
- CERA [plasma membrane] + ATP [cytosol] → H+ [cytosol] + C1P [plasma membrane] + ADP [cytosol]. CERK phosphorylates CERA to form C1P (EC 2.7.1.138), no gene assigned.
- H2O [cytosol] + CERA [plasma membrane] → RCOO- [cytosol] + SPG [plasma membrane]. ASAH2 hydrolyzes ceramide (plasma membrane) (EC 3.5.1.23), no gene assigned.
- SPHM d18:1 [plasma membrane] + H2O [cytosol] → H+ [cytosol] + CERA [plasma membrane] + ChoP [plasma membrane]. SMPD2 and 3 hydrolyze sphingomyelin (plasma membrane) (EC 3.1.4.12), no gene assigned.
- ATP [cytosol] + PI [Golgi membrane] → PI4P [Golgi membrane] + ADP [cytosol]. PI is phosphorylated to PI4P by PI4KA/2A/2B at the Golgi membrane (EC 2.7.1.67), no gene assigned.
- DAG [Golgi membrane] + CDP-Cho [cytosol] → PC [Golgi membrane] + CMP [cytosol]. CDP-Cho and DAG are converted to PC by CHPT1 at the Golgi membrane (EC 2.7.8.2), no gene assigned.
- Dmel\CG6707 [late endosome membrane] → Dmel\CG6707 [nucleoplasm]. TMEM55B translocates to the nucleus, no gene assigned.
- PI [late endosome membrane] + ATP [cytosol] → PI3P [late endosome membrane] + ADP [cytosol]. PI is phosphorylated to PI3P by PIK3C2A/3 at the late endosome membrane (EC 2.7.1.137), no gene assigned.
- H2O [cytosol] + PI3P [late endosome membrane] → Pi [cytosol] + PI [late endosome membrane]. PI3P is dephosphorylated to PI by MTM proteins at the late endosome membrane (EC 3.1.3.64), no gene assigned.
- H2O [cytosol] + PI(3,5)P2 [endoplasmic reticulum membrane] → PI5P [endoplasmic reticulum membrane] + Pi [cytosol]. PI(3,5)P2 is dephosphorylated to PI5P by MTMR2:SBF1 (EC 3.1.3.95), no gene assigned.
- Cho [extracellular region] → Cho [cytosol]. Cho transports from the extracellular space to the cytosol, no gene assigned.
- H2O [cytosol] + PI3P [endoplasmic reticulum membrane] → Pi [cytosol] + PI [endoplasmic reticulum membrane]. PI3P is dephosphorylated to PI by MTMR2:SBF1 (EC 3.1.3.64), no gene assigned.
- PE [plasma membrane] + H2O [extracellular region] → 1-acyl LPE [plasma membrane] + LCFA(-) [plasma membrane]. PE is hydrolyzed to 1-acyl LPE by PLA2[16] (EC 3.1.1.4), no gene assigned.
- UDP-Glc [Golgi lumen] + CERA-d18 [Golgi membrane] → H+ [Golgi lumen] + GlcCer [Golgi membrane] + UDP [Golgi lumen]. UGCG transfers glucose to ceramide (EC 2.4.1.80), no gene assigned.
- UDP-Gal [Golgi lumen] + GlcCer [Golgi membrane] → H+ [Golgi lumen] + LacCer-d18 [Golgi membrane] + UDP [Golgi lumen]. B4GALT5/6 transfer Gal to GlcCer (EC 2.4.1.274), no gene assigned.
- UDP-GlcNAc [Golgi lumen] + LacCer-d18 [Golgi membrane] → H+ [Golgi lumen] + Lc3Cer [Golgi membrane] + UDP [Golgi lumen]. B3GNT5 transfers GlcNAc to LacCer (EC 2.4.1.206), no gene assigned.
- UDP-Gal [Golgi lumen] + LacCer-d18 [Golgi membrane] → Gb3Cer [Golgi membrane] + H+ [Golgi lumen] + UDP [Golgi lumen]. A4GALT transfers galactose to LacCer (EC 2.4.1.228), no gene assigned.
- Gb3Cer [Golgi membrane] + UDP-GalNAc [Golgi lumen] → H+ [Golgi lumen] + UDP [Golgi lumen] + Gb4Cer [Golgi membrane]. B3GALNT1 transfers GalNAc to Gb3Cer to form Gb4Cer (EC 2.4.1.79), no gene assigned.
- GCCA, TCCA [extracellular region] → GCCA, TCCA [cytosol]. SLCO1B1 transports ALB:(GCCA,TCCA) from extracellular region to cytosol, no gene assigned.
- ATP [cytosol] + PI [Golgi membrane] → PI4P [Golgi membrane] + ADP [cytosol]. PI is phosphorylated to PI4P by PI4KB at the Golgi membrane (EC 2.7.1.67), no gene assigned.
- PA [plasma membrane] + PI [endoplasmic reticulum membrane] → PA [endoplasmic reticulum membrane] + PI [plasma membrane]. PITPNM1,2,3 exchange PI for PA, no gene assigned.
- CAR [extracellular region] + Na+ [extracellular region] → Na+ [cytosol] + CAR [cytosol]. OCTN2 / SLC22A5 transports CAR from extracellular space to cytosol, no gene assigned.
- GCCA, TCCA [extracellular region] → GCCA, TCCA [cytosol]. SLCO1B3 transports ALB:(GCCA, TCCA) from extracellular region to cytosol, no gene assigned.
- 4CHOL7a,12a,27TONE [endoplasmic reticulum membrane] + H+ [cytosol] + NADPH [cytosol] → NADP+ [cytosol] + 5beta-cholestan-7alpha,12alpha,27-triol-3-one [cytosol]. 4-cholesten-7alpha,12alpha,27-triol-3-one is reduced to 5beta-cholestan-7alpha,12alpha,27-triol-3-one (EC 1.1.1.2), no gene assigned.
- Acyl-CAR [mitochondrial intermembrane space] + CAR [mitochondrial matrix] → CAR [mitochondrial intermembrane space] + Acyl-CAR [mitochondrial matrix]. Exchange of acylcarnitine and carnitine across the inner mitochondrial membrane, no gene assigned.
- CAR [mitochondrial intermembrane space] + Acyl-CAR [mitochondrial matrix] → Acyl-CAR [mitochondrial intermembrane space] + CAR [mitochondrial matrix]. SLC25A20 exports excess acyl-CAR, no gene assigned.
- PALM-CoA [cytosol] + CAR [mitochondrial intermembrane space] → CoA-SH [cytosol] + L-PCAR [mitochondrial intermembrane space]. CPT1A transfers PALM to CAR (EC 2.3.1.21), no gene assigned.
- PALM-CoA [cytosol] + CAR [mitochondrial intermembrane space] → CoA-SH [cytosol] + L-PCAR [mitochondrial intermembrane space]. CPT1B transfers PALM to CAR (EC 2.3.1.21), no gene assigned.
- Na+ [extracellular region] + bile salts and acids [extracellular region] → Na+ [cytosol] + bile salts and acids [cytosol]. SLC10A2 transports bile salts and acids and Na+ from extracellular region to cytosol, no gene assigned.
- ATP [cytosol] + bile salts and acids [cytosol] → Pi [cytosol] + bile salts and acids [extracellular region] + ADP [cytosol]. ABCC3 transports bile salts from cytosol to extracellular region, no gene assigned.
- bile salts and acids [extracellular region] → bile salts and acids [cytosol]. Transport (influx) of bile salts and acids by OATP-A, no gene assigned.
- 2 Na+ [extracellular region] + bile salts and acids [extracellular region] → 2 Na+ [cytosol] + bile salts and acids [cytosol]. SLC10A1 co-transport bile salts and Na+ from extracellular region to cytosol, no gene assigned.

Subsystem: Transport